1292.160 (emmamglass/Bacterial_Pathogens_GENRE_Database): Nitrotoluene degradation
Organism: Staphylococcus warneri
3 reactions and 2 genes.
The model file names no subsystems; reactions are grouped by the subsystem or pathway that their identifiers have in BiGG, VMH, KEGG or MetaCyc, so a group may be only a fragment of its pathway.
Identifiers like mff:MFFC18_00420 are KEGG genes, often of other species, which seem to stand in for this genome's matching genes.

reaction | equation | compartment | EC | gene rule | PMID
rxn07804_c: rxn07804 | Trinitrotoluene + 2 NADPH + 2 H+ <-> 4-Hydroxylamino-2,6-dinitrotoluene + H2O + 2 NADP | cytosol | 1.-.-.- | mff:MFFC18_00420 or mpl:Mpal_1679 | -
rxn07807_c: rxn07807 | 2 NADH + 2 H+ + Trinitrotoluene <-> H2O + 2 NAD + 4-Hydroxylamino-2,6-dinitrotoluene | cytosol | 1.-.-.- | mff:MFFC18_00420 or mpl:Mpal_1679 | -
rxn07832_c: rxn07832 | 2 NADH + 2 H+ + Trinitrotoluene <-> 2-Hydroxylamino-4,6-dinitrotoluene + H2O + 2 NAD | cytosol | 1.-.-.- | mff:MFFC18_00420 or mpl:Mpal_1679 | -